and Isoleucine Metabolism in an organism that the file does not name
Subsystem of OptFlux repository model iPC815, a genome-scale metabolic model of an organism that the file does not name. It holds 15 reactions and 11 genes.

1. L-threonine deaminase (THRD_L), EC 4.3.1.19
   L-Threonine => Ammonium + 2-Oxobutanoate  (cytosol)
   Genes: YPO4089

2. 2-aceto-2-hydroxybutanoate synthase (ACHBS), EC 2.2.1.6
   H+ + 2-Oxobutanoate + pyruvate => CO2 + (S)-2-Aceto-2-hydroxybutanoate  (cytosol)
   Genes: YPO2294 and YPO2293

3. ketol-acid reductoisomerase (2-Acetolactate) (KARA2), EC 1.1.1.86
   (S)-2-Aceto-2-hydroxybutanoate + H+ + NADPH <=> NADP+ + (R)-2;3-Dihydroxy-3-methylpentanoate  (cytosol)
   Genes: YPO3888

4. Dihydroxy-acid dehydratase (2;3-dihydroxy-3-methylpentanoate) (DHAD2), EC 4.2.1.9
   (R)-2;3-Dihydroxy-3-methylpentanoate => (S)-3-Methyl-2-oxopentanoate + H2O  (cytosol)
   Genes: YPO3897

5. isoleucine transaminase (ILETA), EC 2.6.1.42
   2-Oxoglutarate + L-Isoleucine <=> (S)-3-Methyl-2-oxopentanoate + L-Glutamate  (cytosol)
   Genes: YPO3899

6. valine transaminase (VALTA), EC 2.6.1.42, 2.6.1.6
   L-Valine + 2-Oxoglutarate <=> L-Glutamate + 3-Methyl-2-oxobutanoate  (cytosol)
   Genes: YPO3899

7. 2-isopropylmalate synthase (IPPS), EC 2.3.3.13
   Acetyl-CoA + H2O + 3-Methyl-2-oxobutanoate => 3-Carboxy-3-hydroxy-4-methylpentanoate + H+ + CoA  (cytosol)
   Genes: YPO0533

8. 2-isopropylmalate hydratase (IPPMIb), EC 4.2.1.33
   2-Isopropylmaleate + H2O <=> 3-Carboxy-3-hydroxy-4-methylpentanoate  (cytosol)
   Genes: YPO0530 and YPO0531

9. leucine transaminase (irreversible) (LEUTAi), EC 2.6.1.42, 2.6.1.6, 2.6.1.67
   4-Methyl-2-oxopentanoate + L-Glutamate => L-Leucine + 2-Oxoglutarate  (cytosol)
   Genes: YPO3899 or YPO0322

10. 3-isopropylmalate dehydrogenase (IPMD), EC 1.1.1.85
   3-Carboxy-2-hydroxy-4-methylpentanoate + NAD+ => H+ + NADH + 3-Carboxy-4-methyl-2-oxopentanoate  (cytosol)
   Genes: YPO0532

11. 2-Oxo-4-methyl-3-carboxypentanoate decarboxylation (OMCDC), EC 1.1.1.85
   H+ + 3-Carboxy-4-methyl-2-oxopentanoate => CO2 + 4-Methyl-2-oxopentanoate  (cytosol)
   Genes: YPO0532

12. 3-isopropylmalate dehydratase (IPPMIa), EC 4.2.1.33
   3-Carboxy-2-hydroxy-4-methylpentanoate <=> 2-Isopropylmaleate + H2O  (cytosol)
   Genes: YPO0530 and YPO0531

13. acetolactate synthase (ACLS), EC 2.2.1.6
   H+ + 2 pyruvate => CO2 + (S)-2-Acetolactate  (cytosol)
   Genes: YPO2294 and YPO2293

14. ketol-acid reductoisomerase (2;3-dihydroxy-3-methylbutanoate) (KARA1), EC 1.1.1.383, 1.1.1.86
   NADP+ + (R)-2;3-Dihydroxy-3-methylbutanoate <=> H+ + NADPH + (S)-2-Acetolactate  (cytosol)
   Genes: YPO3888

15. dihydroxy-acid dehydratase (2;3-dihydroxy-3-methylbutanoate) (DHAD1), EC 4.2.1.9
   (R)-2;3-Dihydroxy-3-methylbutanoate => H2O + 3-Methyl-2-oxobutanoate  (cytosol)
   Genes: YPO3897

Genes: YPO4089, YPO0533, YPO0532, YPO3899, YPO0530, YPO0531, YPO2294, YPO2293, YPO3897, YPO0322, YPO3888